Metabolic pathways - Vitis riparia (riverbank grape) (part 13 of 13)
KEGG pathway vri01100
Organism: Vitis riparia (riverbank grape) (Eukaryotes > Plants > Eudicots > Grape family)
Genes are placed on KEGG's reference pathway by orthology. The organism may not use every step.

## Further reactions
- L-Selenocysteine <=> L-Selenocystathionine. O-Succinyl-L-homoserine + L-Selenocysteine <=> L-Selenocystathionine + Succinate (R04946, EC 2.5.1.48). Catalysed by cystathionine gamma-synthase: 117931395, 117931396.
- GA1 <=> GA2. GA1 + H2O <=> GA2 + D-Galactose (R05112, EC 3.2.1.23). Catalysed by beta-galactosidase: 117922144.
- GA2 <=> Lactosylceramide. GA2 + H2O <=> Lactosylceramide + N-Acetyl-D-galactosamine (R03492, EC 3.2.1.52). Catalysed by hexosaminidase: 117918598, 117928420.
- Guanosine 3'-phosphate <=> Guanosine. Guanosine 3'-phosphate + H2O <=> Guanosine + Orthophosphate (R02148, EC 3.1.3.6). Catalysed by 5'/3'-nucleotidase: 117914765, 117922413, 117924900.
- trans-3-Chloroacrylic acid <=> trans-3-Chloroallyl aldehyde. trans-3-Chloroallyl aldehyde + H2O <=> trans-3-Chloroacrylic acid + 2 H+ (R05237, EC 1.2.1.3). Catalysed by aldehyde dehydrogenase (NAD+): 117904975, 117907850, 117911969, 117914660, 117915686, 117915712, 117918748, 117931058.
- trans-3-Chloroallyl aldehyde <=> trans-3-Chloro-2-propene-1-ol. trans-3-Chloro-2-propene-1-ol + NAD+ <=> trans-3-Chloroallyl aldehyde + NADH + H+ (R05233, EC 1.1.1.1). Catalysed by alcohol dehydrogenase: 117933096, 117933505; S-(hydroxymethyl)glutathione dehydrogenase / alcohol dehydrogenase: 117906124, 117907584, 117907776, 117915859, 117915871, 117917071, 117917546.
- cis-3-Chloroacrylic acid <=> cis-3-Chloroallyl aldehyde. cis-3-Chloroallyl aldehyde + H2O <=> cis-3-Chloroacrylic acid + 2 H+ (R05238, EC 1.2.1.3). Catalysed by aldehyde dehydrogenase (NAD+): 117904975, 117907850, 117911969, 117914660, 117915686, 117915712, 117918748, 117931058.
- cis-3-Chloroallyl aldehyde <=> cis-3-Chloro-2-propene-1-ol. cis-3-Chloro-2-propene-1-ol + NAD+ <=> cis-3-Chloroallyl aldehyde + NADH + H+ (R05234, EC 1.1.1.1). Catalysed by alcohol dehydrogenase: 117933096, 117933505; S-(hydroxymethyl)glutathione dehydrogenase / alcohol dehydrogenase: 117906124, 117907584, 117907776, 117915859, 117915871, 117917071, 117917546.
- Chloroacetic acid <=> Chloroacetaldehyde. Chloroacetaldehyde + NAD+ + H2O <=> Chloroacetic acid + NADH + H+ (R05286, EC 1.2.1.3). Catalysed by aldehyde dehydrogenase (NAD+): 117904975, 117907850, 117911969, 117914660, 117915686, 117915712, 117918748, 117931058.
- 1-Phosphatidyl-1D-myo-inositol 3,5-bisphosphate <=> 1-Phosphatidyl-1D-myo-inositol 3-phosphate. ATP + 1-Phosphatidyl-1D-myo-inositol 3-phosphate <=> ADP + 1-Phosphatidyl-1D-myo-inositol 3,5-bisphosphate (R05802, EC 2.7.1.150). Catalysed by 1-phosphatidylinositol-3-phosphate 5-kinase: 117906622, 117909856, 117919955, 117922775, 117925016.
- L-Allothreonine <=> Glycine. L-Allothreonine <=> Glycine + Acetaldehyde (R06171, EC 4.1.2.48). Catalysed by threonine aldolase: 117930917.
- Kaempferol <=> Quercetin. Kaempferol + [Reduced NADPH---hemoprotein reductase] + Oxygen <=> Quercetin + [Oxidized NADPH---hemoprotein reductase] + H2O (R06538, EC 1.14.14.82). Catalysed by flavonoid 3'-monooxygenase: 117904722.
- (-)-Epicatechin <=> Cyanidin. (-)-Epicatechin + 2 NADP+ <=> Cyanidin + 2 NADPH + H+ (R06542, EC 1.3.1.77). Catalysed by anthocyanidin reductase: 117924389.
- Cyanidin <=> Leucocyanidin. Cyanidin + Succinate + CO2 + 2 H2O <=> Leucocyanidin + 2-Oxoglutarate + Oxygen + H+ (R05036, EC 1.14.20.4). Catalysed by anthocyanidin synthase: 117904624.
- Leucocyanidin <=> Taxifolin. Leucocyanidin + NADP+ <=> Taxifolin + NADPH + H+ (R03636, EC 1.1.1.219). Catalysed by bifunctional dihydroflavonol 4-reductase/flavanone 4-reductase: 117905400, 117906273, 117906599.
- Leucocyanidin <=> Taxifolin. Leucocyanidin + 2-Oxoglutarate + Oxygen <=> Taxifolin + Succinate + CO2 + H2O (R05723, EC 1.14.20.4). Catalysed by anthocyanidin synthase: 117904624.
- 1-(1-Alkenyl)-sn-glycero-3-phosphoethanolamine <=> O-1-Alk-1-enyl-2-acyl-sn-glycero-3-phosphoethanolamine. O-1-Alk-1-enyl-2-acyl-sn-glycero-3-phosphoethanolamine + H2O <=> 1-(1-Alkenyl)-sn-glycero-3-phosphoethanolamine + Carboxylate (R07379, EC 3.1.1.4). Catalysed by secretory phospholipase A2: 117909839, 117925386; TAG lipase / steryl ester hydrolase / phospholipase A2 / LPA acyltransferase: 117920342.
- Teasterone <=> Cathasterone. Cathasterone + Oxygen + Reduced acceptor <=> Teasterone + H2O + Acceptor (R07431, EC 1.14.-.-). Catalysed by 3-epi-6-deoxocathasterone 23-monooxygenase: 117912322; 3-epi-6-deoxocathasterone 23-monooxygenase: 117921515.
- Cathasterone <=> 6-Oxocampestanol. 6-Oxocampestanol + Oxygen + NADPH <=> Cathasterone + NADP+ + H2O (R07430, EC 1.14.13.-). Catalysed by steroid 22S-hydroxylase: 117913676.
- Campestanol <=> 6-Deoxocathasterone. Campestanol + Oxygen + [Reduced NADPH---hemoprotein reductase] <=> 6-Deoxocathasterone + [Oxidized NADPH---hemoprotein reductase] + H2O (R07454, EC 1.14.14.178). Catalysed by steroid 22S-hydroxylase: 117913676; steroid 22S-hydroxylase: 117926615, 117931086.
- Typhasterol <=> Castasterone. Typhasterol + NADPH + H+ + Oxygen <=> Castasterone + NADP+ + H2O (R07470, EC 1.14.-.-). Catalysed by typhasterol/6-deoxotyphasterol 2alpha-hydroxylase: 117922206.
- Abscisic acid glucose ester <=> Abscisate. Abscisate + UDP-glucose <=> Abscisic acid glucose ester + UDP (R07575, EC 2.4.1.263). Catalysed by abscisate beta-glucosyltransferase: 117911628.
- 9-cis-Retinol <=> 9-cis-Retinal. 9-cis-Retinol + NADP+ <=> 9-cis-Retinal + NADPH + H+ (R08383, EC 1.1.1.-). Catalysed by dehydrogenase/reductase SDR family member 4: 117923601, 117923660; retinol dehydrogenase 12: 117920382.
- N-Acetyl-D-galactosamine <=> N-Acetyl-alpha-D-galactosamine 1-phosphate. N-Acetyl-D-galactosamine + ATP <=> N-Acetyl-alpha-D-galactosamine 1-phosphate + ADP (R08967, EC 2.7.1.157). Catalysed by N-acetylgalactosamine kinase: 117914862.
- 7(1)-Hydroxychlorophyll a <=> Chlorophyll b. 7(1)-Hydroxychlorophyll a + NAD+ <=> Chlorophyll b + NADH + H+ (R09069, EC 1.1.1.294). Catalysed by chlorophyll(ide) b reductase: 117919697, 117925479.
- Chlorophyll b <=> Chlorophyllide b. Chlorophyllide b + Phytyl diphosphate <=> Chlorophyll b + Diphosphate (R09067, EC 2.5.1.62). Catalysed by chlorophyll/bacteriochlorophyll a synthase: 117920752.
- Chlorophyll b <=> Chlorophyllide b. Chlorophyll b + H2O <=> Chlorophyllide b + Phytol (R09068, EC 3.1.1.14). Catalysed by chlorophyllase: 117913783, 117917855, 117918826, 117919171.
- 7(1)-Hydroxychlorophyll a <=> Chlorophyll b. 7(1)-Hydroxychlorophyll a + NADP+ <=> Chlorophyll b + NADPH + H+ (R09070, EC 1.1.1.294). Catalysed by chlorophyll(ide) b reductase: 117919697, 117925479.
- 7(1)-Hydroxychlorophyll a <=> Chlorophyll a. 7(1)-Hydroxychlorophyll a + 2 Reduced ferredoxin + 2 H+ <=> Chlorophyll a + 2 Oxidized ferredoxin + H2O (R09071, EC 1.17.7.2). Catalysed by 7-hydroxymethyl chlorophyll a reductase: 117914609, 117915004.
- Links Long-chain acyl-CoA and CoA. Long-chain acyl-CoA + H2O <=> Long-chain fatty acid + CoA (R09450, EC 3.1.2.2). Catalysed by acyl-coenzyme A thioesterase 1/2/4: 117932638.
- Leukotriene C4 <=> Leukotriene D4. Leukotriene C4 + H2O <=> Leukotriene D4 + L-Glutamate (R09875, EC 3.4.19.14). Catalysed by gamma-glutamyltranspeptidase / glutathione hydrolase / leukotriene-C4 hydrolase: 117925599.
- Linamarin <=> Acetone cyanohydrin. Linamarin + H2O <=> Acetone cyanohydrin + beta-D-Glucose (R10040, EC 3.2.1.21). Catalysed by beta-glucosidase: 117908430, 117915435, 117915970, 117915972, 117915973, 117917764, 117918416, 117918417, 117918491, 117918492, 117922109, 117922197, 117927515, 117928860, 117928902; beta-glucosidase: 117916062, 117916531, 117916699, 117916969, 117920749, 117922470, 117927640, 117930500, 117930501; beta-glucosidase: 117905182, 117905216, 117908428, 117909374, 117923264.
- Very-long-chain (3R)-3-hydroxyacyl-CoA <=> Very-long-chain 3-oxoacyl-CoA. Very-long-chain (3R)-3-hydroxyacyl-CoA + NADP+ <=> Very-long-chain 3-oxoacyl-CoA + NADPH + H+ (R10826, EC 1.1.1.330). Catalysed by 17beta-estradiol 17-dehydrogenase / very-long-chain 3-oxoacyl-CoA reductase: 117912654, 117922605, 117925182.
- Very-long-chain (3R)-3-hydroxyacyl-CoA <=> Very-long-chain trans-2,3-dehydroacyl-CoA. Very-long-chain (3R)-3-hydroxyacyl-CoA <=> Very-long-chain trans-2,3-dehydroacyl-CoA + H2O (R10827, EC 4.2.1.134). Catalysed by very-long-chain (3R)-3-hydroxyacyl-CoA dehydratase: 117916636, 117919063.
- 1-Phosphatidyl-1D-myo-inositol 3,5-bisphosphate <=> 1-Phosphatidyl-1D-myo-inositol 5-phosphate. 1-Phosphatidyl-1D-myo-inositol 3,5-bisphosphate + H2O <=> 1-Phosphatidyl-1D-myo-inositol 5-phosphate + Orthophosphate (R10928, EC 3.1.3.95). Catalysed by myotubularin-related protein 1/2: 117928698.
- (S)-2-Aminobutanoate <=> 2-Oxobutanoate. (S)-2-Aminobutanoate + 2-Oxoglutarate <=> 2-Oxobutanoate + L-Glutamate (R10991, EC 2.6.1.42). Catalysed by branched-chain amino acid aminotransferase: 117907405, 117907781, 117918734.
- (S)-2-Aminobutanoate <=> 2-Oxobutanoate. L-Alanine + 2-Oxobutanoate <=> Pyruvate + (S)-2-Aminobutanoate (R10992, EC 2.6.1.44). Catalysed by alanine-glyoxylate transaminase / (R)-3-amino-2-methylpropionate-pyruvate transaminase: 117916925, 117919030, 117919662.
- (S)-2-Aminobutanoate <=> gamma-L-Glutamyl-L-2-aminobutyrate. ATP + L-Glutamate + (S)-2-Aminobutanoate <=> ADP + Orthophosphate + gamma-L-Glutamyl-L-2-aminobutyrate (R10993, EC 6.3.2.2). Catalysed by glutamate---cysteine ligase: 117904044.
- gamma-L-Glutamyl-L-2-aminobutyrate <=> Ophthalmate. ATP + gamma-L-Glutamyl-L-2-aminobutyrate + Glycine <=> ADP + Orthophosphate + Ophthalmate (R10994, EC 6.3.2.3). Catalysed by glutathione synthase: 117931014.
- 1-Phosphatidyl-1D-myo-inositol 3,5-bisphosphate <=> 1-Phosphatidyl-1D-myo-inositol 3-phosphate. 1-Phosphatidyl-1D-myo-inositol 3,5-bisphosphate + H2O <=> 1-Phosphatidyl-1D-myo-inositol 3-phosphate + Orthophosphate (R12124, EC 3.1.3.-). Catalysed by phosphatidylinositol 3,5-bisphosphate 5-phosphatase: 117921725, 117925200, 117929986.
- Polyprenol <=> Dolichol. Dolichol + NADP+ <=> Polyprenol + NADPH + H+ (R12299, EC 1.3.1.94). Catalysed by 3-oxo-5-alpha-steroid 4-dehydrogenase 3 / polyprenol reductase: 117910871.
- Dolichol <=> Dolichyl phosphate. CTP + Dolichol <=> CDP + Dolichyl phosphate (R01018, EC 2.7.1.108). Catalysed by dolichol kinase: 117916614.
- Dolichal <=> ditrans,polycis-Polyprenal. Dolichal + NADP+ <=> ditrans,polycis-Polyprenal + NADPH + H+ (R13444, EC 1.3.1.94). Catalysed by 3-oxo-5-alpha-steroid 4-dehydrogenase 3 / polyprenol reductase: 117910871.
- C22972 <=> C22966 + Hexadecanoic acid. C22972 + H2O <=> C22966 + Hexadecanoic acid (R12687, EC 3.-.-.-). Catalysed by GPI inositol-deacylase: 117928540.
- C22966 <=> C22967. C22966 + H2O <=> C22967 + Unsaturated fatty acid (R13395, EC 3.1.1.-). Catalysed by post-GPI attachment to proteins factor 3: 117908874, 117934079.
- Daidzin <=> Daidzein. Daidzin + H2O <=> Daidzein + beta-D-Glucose (R13051, EC 3.2.1.21). Catalysed by beta-glucosidase: 117916062, 117916531, 117916699, 117916969, 117920749, 117922470, 117927640, 117930500, 117930501; beta-glucosidase: 117905182, 117905216, 117908428, 117909374, 117923264.
- Acyl-[acyl-carrier protein] + Malonyl-[acyl-carrier protein] <=> 3-Oxoacyl-[acyl-carrier protein] + CO2 + Acyl-carrier protein (R02768, EC 2.3.1.179). Catalysed by 3-oxoacyl-[acyl-carrier-protein] synthase II: 117921964, 117923927, 117925353, 117926655, 117928769.

## Other genes on the map
- 117913960: cytochrome b-c1 complex subunit Rieske-4, mitochondrial-like [K00411; EC 7.1.1.8]
- 117930373: cytochrome b-c1 complex subunit Rieske-4, mitochondrial-like [K00411; EC 7.1.1.8]
- 117922092: cytochrome c1-2, heme protein, mitochondrial-like isoform X1 [K00413]
- 117929502: cytochrome c1-2, heme protein, mitochondrial isoform X1 [K00413]
- 117906241: cytochrome b-c1 complex subunit 6-like [K00416]
- 117907929: cytochrome b-c1 complex subunit 6-like [K00416]
- 117913037: cytochrome b-c1 complex subunit 7-2, mitochondrial-like isoform X1 [K00417]
- 117921327: cytochrome b-c1 complex subunit 9 [K00419]
- 117904365: plasma membrane ATPase 1 [K01535; EC 7.1.2.1]
- 117912355: plasma membrane ATPase 4-like [K01535; EC 7.1.2.1]
- 117920422: ATPase 11, plasma membrane-type-like isoform X1 [K01535; EC 7.1.2.1]
- 117922010: ATPase 10, plasma membrane-type [K01535; EC 7.1.2.1]
- 117922143: plasma membrane ATPase-like [K01535; EC 7.1.2.1]
- 117924617: ATPase 8, plasma membrane-type [K01535; EC 7.1.2.1]
- 117925312: plasma membrane ATPase 4 [K01535; EC 7.1.2.1]
- 117929153: ATPase 11, plasma membrane-type-like [K01535; EC 7.1.2.1]
- 117929981: ATPase 4, plasma membrane-type-like [K01535; EC 7.1.2.1]
- 117930139: ATPase 4, plasma membrane-type-like [K01535; EC 7.1.2.1]
- 117931773: plasma membrane ATPase 1-like [K01535; EC 7.1.2.1]
- 117931778: plasma membrane ATPase 1-like [K01535; EC 7.1.2.1]
- atpI (38346143): ATP synthase CF0 A subunit [K02108]
- 117913377: ATP synthase subunit b', chloroplastic [K02109]
- 117925959: putative ATP synthase protein YMF19 [K02109]
- atpF (38346141): ATP synthase CF0 B subunit [K02109]
- atpH (38346142): ATP synthase CF0 C subunit [K02110]
- 117928493: ATP synthase subunit alpha, chloroplastic-like [K02111; EC 7.1.2.2, 7.2.2.1]
- atpA (38346140): ATP synthase CF1 alpha subunit [K02111; EC 7.1.2.2, 7.2.2.1]
- atpB (38346176): ATP synthase CF1 beta subunit [K02112; EC 7.1.2.2, 7.2.2.1]
- 117909848: ATP synthase delta chain, chloroplastic [K02113]
- atpE (38346175): ATP synthase CF1 epsilon subunit [K02114]
- 117908618: ATP synthase gamma chain 1, chloroplastic-like [K02115]
- 117922871: ATP synthase gamma chain, chloroplastic [K02115]
- 117910709: ATP synthase subunit alpha, mitochondrial-like [K02132]
- 117904601: ATP synthase subunit beta, mitochondrial-like [K02133; EC 7.1.2.2]
- 117918106: ATP synthase subunit beta, chloroplastic-like [K02133; EC 7.1.2.2]
- 117918212: ATP synthase subunit beta, mitochondrial [K02133; EC 7.1.2.2]
- 117932508: ATP synthase subunit delta', mitochondrial [K02134]
- 117918189: ATP synthase subunit epsilon, mitochondrial-like [K02135]
- 117922753: ATP synthase subunit epsilon, mitochondrial [K02135]
- 117904838: ATP synthase subunit gamma, mitochondrial [K02136]
- 117928196: ATP synthase subunit O, mitochondrial [K02137]
- 117934096: ATP synthase subunit O, mitochondrial-like [K02137]
- 117929272: ATP synthase subunit d, mitochondrial [K02138]
- 117909377: uncharacterized protein LOC117909377 [K02140]
- 117912851: uncharacterized protein LOC117912851 [K02140]
- 117921505: uncharacterized protein LOC117921505 [K02140]
- 117934048: V-type proton ATPase subunit H [K02144]
- 117913555: V-type proton ATPase catalytic subunit A-like [K02145; EC 7.1.2.2]
- 117922087: V-type proton ATPase catalytic subunit A [K02145; EC 7.1.2.2]
- 117930991: V-type proton ATPase subunit d2 [K02146]
- 117907171: V-type proton ATPase subunit B 2 isoform X1 [K02147]
- 117911373: V-type proton ATPase subunit B 2 [K02147]
- 117904226: V-type proton ATPase subunit C-like [K02148]
- 117931316: V-type proton ATPase subunit C [K02148]
- 117927248: V-type proton ATPase subunit D [K02149]
- 117904358: V-type proton ATPase subunit E [K02150]
- 117920364: V-type proton ATPase subunit E1-like [K02150]
- 117914454: V-type proton ATPase subunit F [K02151]
- 117907671: V-type proton ATPase subunit G1-like [K02152]
- 117907860: V-type proton ATPase subunit G 1-like [K02152]
- 117907889: V-type proton ATPase subunit G 1-like isoform X1 [K02152]
- 117907897: V-type proton ATPase subunit G1-like [K02152]
- 117920270: V-type proton ATPase subunit G-like [K02152]
- 117928438: V-type proton ATPase subunit G-like [K02152]
- 117928827: V-type proton ATPase subunit G1-like [K02152]
- 117908604: V-type proton ATPase subunit e1 [K02153]
- 117923668: V-type proton ATPase subunit e1-like [K02153]
- 117907507: V-type proton ATPase subunit a2-like isoform X1 [K02154]
- 117911086: V-type proton ATPase subunit a3 [K02154]
- 117916408: V-type proton ATPase subunit a1 [K02154]
- 117907055: V-type proton ATPase subunit c1-like [K02155]
- 117907181: V-type proton ATPase subunit c1 [K02155]
- 117911887: V-type proton ATPase subunit c1-like [K02155]
- 117924754: cytochrome c oxidase subunit 1 [K02256; EC 7.1.1.9]
- 117933754: cytochrome c oxidase assembly protein COX11, mitochondrial [K02258]
- 117908073: cytochrome c oxidase copper chaperone 2-like [K02260]
- 117912152: cytochrome c oxidase subunit 5b-1, mitochondrial-like [K02265]
- 117922380: cytochrome c oxidase subunit 5b-2, mitochondrial [K02265]
- 117928679: LOW QUALITY PROTEIN: cytochrome c oxidase subunit 5b-1, mitochondrial-like [K02265]
- 117929905: cytochrome c oxidase subunit 5b-1, mitochondrial-like [K02265]
- 117917370: cytochrome c oxidase subunit 6a, mitochondrial [K02266]
- 117924588: cytochrome c oxidase subunit 6b-2 [K02267]
- 117928984: cytochrome c oxidase subunit 6b-1-like isoform X1 [K02267]
- 117929232: cytochrome c oxidase subunit 6b-1-like [K02267]
- petA (38346182): cytochrome f [K02634]
- petB (38346201): cytochrome b6 [K02635]
- petD (38346202): cytochrome b6/f complex subunit IV [K02637]
- 117907835: plastocyanin [K02638]
- 117906436: ferredoxin C 2, chloroplastic [K02639]
- 117910134: ferredoxin, root R-B1-like [K02639]
- 117914854: ferredoxin C 1, chloroplastic [K02639]
- 117916621: ferredoxin, root R-B2 [K02639]
- 117926823: ferredoxin-like [K02639]
- 117927625: ferredoxin, root R-B1-like [K02639]
- petG (38346188): cytochrome b6/f complex subunit V [K02640]
- 117906824: ferredoxin--NADP reductase, leaf-type isozyme, chloroplastic-like [K02641; EC 1.18.1.2]
- 117912543: ferredoxin--NADP reductase, leaf-type isozyme, chloroplastic [K02641; EC 1.18.1.2]
- 117924065: ferredoxin--NADP reductase, root isozyme, chloroplastic-like [K02641; EC 1.18.1.2]
- 117924143: ferredoxin--NADP reductase, root isozyme, chloroplastic [K02641; EC 1.18.1.2]
- 117904664: photosystem I reaction center subunit II, chloroplastic-like [K02692]
- 117913753: photosystem I reaction center subunit II, chloroplastic-like [K02692]
- 117917247: photosystem I reaction center subunit IV B, chloroplastic [K02693]
- 117924024: photosystem I reaction center subunit III, chloroplastic [K02694]
- 117922601: photosystem I reaction center subunit VI, chloroplastic [K02695]
- psaI (38346179): photosystem I subunit VIII [K02696]
- psaJ (38346191): photosystem I subunit IX [K02697]
- 117923340: photosystem I reaction center subunit psaK, chloroplastic [K02698]
- 117912343: photosystem I reaction center subunit XI, chloroplastic [K02699]
- 117912521: photosystem I reaction center subunit N, chloroplastic [K02701]
- 117924736: LOW QUALITY PROTEIN: photosystem II CP47 reaction center protein-like [K02704]
- psbB (38346197): photosystem II 47 kDa protein [K02704]
- psbC (38346156): photosystem II 44 kDa protein [K02705]
- psbE (38346186): photosystem II protein V [K02707]
- psbF (38346185): photosystem II protein VI [K02708]
- psbH (38346200): photosystem II protein H [K02709]
- psbI (38346136): photosystem II protein I [K02710]
- psbJ (38346183): photosystem II protein J [K02711]
- psbK (38346135): photosystem II protein K [K02712]
- psbL (38346184): photosystem II protein L [K02713]
- psbM (38346150): photosystem II protein M [K02714]
- 117906588: oxygen-evolving enhancer protein 1, chloroplastic-like [K02716]
- 117917916: oxygen-evolving enhancer protein 1, chloroplastic [K02716]
- 117927319: oxygen-evolving enhancer protein 2, chloroplastic isoform X1 [K02717]
- 117928692: psbP-like protein 1, chloroplastic [K02717]
- psbT (38346198): photosystem II protein T [K02718]
- 117918424: photosystem II reaction center W protein, chloroplastic-like [K02721]
- 117929624: photosystem II reaction center W protein, chloroplastic-like [K02721]
- 117923470: photosystem II core complex proteins psbY, chloroplastic [K02723]
- psbZ (38346158): photosystem II protein Z [K02724]
- 117908557: photosystem II 10 kDa polypeptide, chloroplastic [K03541]
- 117907731: photosystem II 22 kDa protein, chloroplastic [K03542]
- 117913028: V-type proton ATPase subunit c''1 isoform X1 [K03661]
- 117922162: V-type proton ATPase subunit c''1 [K03661]
- petN (38346149): cytochrome b6/f complex subunit VIII [K03689]
- 117915854: internal alternative NAD(P)H-ubiquinone oxidoreductase A1, mitochondrial [K03885; EC 1.6.5.9]
- 117923834: external alternative NAD(P)H-ubiquinone oxidoreductase B2, mitochondrial-like isoform X1 [K03885; EC 1.6.5.9]
- 117924190: internal alternative NAD(P)H-ubiquinone oxidoreductase A1, mitochondrial-like [K03885; EC 1.6.5.9]
- 117926584: external alternative NAD(P)H-ubiquinone oxidoreductase B1, mitochondrial-like [K03885; EC 1.6.5.9]
- 117926585: external alternative NAD(P)H-ubiquinone oxidoreductase B3, mitochondrial-like [K03885; EC 1.6.5.9]
- 117918327: NADH dehydrogenase [ubiquinone] iron-sulfur protein 4, mitochondrial [K03937]
- 117913951: NADH dehydrogenase [ubiquinone] iron-sulfur protein 5-B-like [K03938]
- 117933017: NADH dehydrogenase [ubiquinone] iron-sulfur protein 6, mitochondrial [K03939]
- 117924455: NADH dehydrogenase [ubiquinone] 1 alpha subcomplex subunit 1 [K03945]
- 117918414: NADH dehydrogenase [ubiquinone] 1 alpha subcomplex subunit 2 [K03946]
- 117932935: probable NADH dehydrogenase [ubiquinone] 1 alpha subcomplex subunit 5, mitochondrial [K03949]
- 117927572: NADH dehydrogenase [ubiquinone] 1 alpha subcomplex subunit 6-like [K03950]
- 117927612: NADH dehydrogenase [ubiquinone] 1 alpha subcomplex subunit 6 [K03950]
- 117914337: NADH dehydrogenase [ubiquinone] 1 alpha subcomplex subunit 8-B-like [K03952]
- 117914965: NADH dehydrogenase [ubiquinone] 1 alpha subcomplex subunit 8-B-like [K03952]
- 117918614: NADH dehydrogenase [ubiquinone] 1 alpha subcomplex subunit 9, mitochondrial [K03953]
- 117912895: acyl carrier protein 2, mitochondrial [K03955]
- 117919539: acyl carrier protein 2, mitochondrial-like [K03955]
- 117924398: acyl carrier protein 3, mitochondrial isoform X1 [K03955]
- 117931535: acyl carrier protein 1, mitochondrial [K03955]
- 117919798: NADH dehydrogenase [ubiquinone] 1 beta subcomplex subunit 7 [K03963]
- 117905159: NADH dehydrogenase [ubiquinone] 1 beta subcomplex subunit 10-B-like [K03966]
- 117930834: glycosylphosphatidylinositol anchor attachment 1 protein [K05289]
- 117930429: putative GPI-anchor transamidase [K05290]
- 117918576: LOW QUALITY PROTEIN: GPI transamidase component PIG-S [K05291]
- 117918669: GPI transamidase component PIG-T [K05292]
- 117931045: phosphatidylinositol glycan anchor biosynthesis class U protein-like [K05293]
- 117906147: cytochrome c [K08738]
- 117927324: cytochrome c [K08738]
- 117909359: photosynthetic NDH subunit of lumenal location 3, chloroplastic [K08901]
- 117911736: photosynthetic NDH subunit of lumenal location 2, chloroplastic [K08901]
- 117922948: oxygen-evolving enhancer protein 3, chloroplastic-like [K08901]
- 117926946: photosystem II repair protein PSB27-H1, chloroplastic [K08902]
- 117919068: photosystem II reaction center PSB28 protein, chloroplastic [K08903]
- 117908188: photosystem I reaction center subunit V, chloroplastic [K08905]
- 117907134: cytochrome c6, chloroplastic [K08906]
- 117927537: chlorophyll a-b binding protein 6, chloroplastic [K08907]
- 117925582: chlorophyll a-b binding protein, chloroplastic [K08908]
- 117925678: photosystem I chlorophyll a/b-binding protein 6, chloroplastic [K08908]
- 117932145: photosystem I chlorophyll a/b-binding protein 3-1, chloroplastic [K08909]
- 117904629: LOW QUALITY PROTEIN: chlorophyll a-b binding protein P4, chloroplastic [K08910]
- 117933723: chlorophyll a-b binding protein 4, chloroplastic [K08910]
- 117907206: photosystem I chlorophyll a/b-binding protein 5, chloroplastic [K08911]
- 117909197: chlorophyll a-b binding protein of LHCII type 1-like [K08912]
- 117918296: chlorophyll a-b binding protein of LHCII type 1-like [K08912]
- 117923628: chlorophyll a-b binding protein of LHCII type 1-like [K08912]
- 117923818: chlorophyll a-b binding protein of LHCII type 1 [K08912]
- 117925804: chlorophyll a-b binding protein of LHCII type 1-like [K08912]
- 117926965: chlorophyll a-b binding protein 5, chloroplastic [K08913]
- 117909193: chlorophyll a-b binding protein 13, chloroplastic [K08914]
- 117923647: chlorophyll a-b binding protein 13, chloroplastic-like [K08914]
- 117920451: chlorophyll a-b binding protein CP29.1, chloroplastic-like [K08915]
- 117907722: chlorophyll a-b binding protein CP26, chloroplastic [K08916]
- 117926760: chlorophyll a-b binding protein CP24 10A, chloroplastic [K08917]
- 117915771: delta(12)-fatty-acid desaturase FAD2-like [K10256; EC 1.14.19.6, 1.14.19.22]
- 117920052: delta(12)-fatty-acid desaturase FAD2 [K10256; EC 1.14.19.6, 1.14.19.22]
- 117933827: probable NADH dehydrogenase [ubiquinone] 1 alpha subcomplex subunit 12 [K11352]
- 117917433: NADH dehydrogenase [ubiquinone] 1 alpha subcomplex subunit 13-B [K11353]
- 117905967: chlorophyll a-b binding protein 7, chloroplastic isoform X1 [K14172]
- 117915723: photosystem I subunit O [K14332]
- 117907734: alpha-(1,4)-fucosyltransferase [K14412; EC 2.4.1.65]
- 117921470: beta-1,3-galactosyltransferase GALT1 isoform X1 [K14413; EC 2.4.1.-]
- 117930967: beta-1,3-galactosyltransferase GALT1-like isoform X1 [K14413; EC 2.4.1.-]
- 117912628: isoprenylcysteine alpha-carbonyl methylesterase ICME [K15889; EC 3.1.1.-]
- 117931196: isoprenylcysteine alpha-carbonyl methylesterase ICME-like isoform X1 [K15889; EC 3.1.1.-]
- 117917434: putative membrane-bound O-acyltransferase C24H6.01c isoform X1 [K25162]
- 117917437: putative membrane-bound O-acyltransferase C24H6.01c [K25162]

## Modules complete in this genome
- Lysine biosynthesis, DAP aminotransferase pathway, aspartate => lysine (M00527)
- Tocopherol/tocotorienol biosynthesis, homogentisate + phytyl/geranylgeranyl-PP => tocopherol/tocotorienol (M00112)
- Jasmonic acid biosynthesis (M00113)
- Valine/isoleucine biosynthesis, pyruvate => valine / 2-oxobutanoate => isoleucine (M00019)
- Serine biosynthesis, glycerate-3P => serine (M00020)
- Cysteine biosynthesis, serine => cysteine (M00021)
- Shikimate pathway, phosphoenolpyruvate + erythrose-4P => chorismate (M00022)
- Tryptophan biosynthesis, chorismate => tryptophan (M00023)
- GABA (gamma-Aminobutyrate) shunt (M00027)
- Riboflavin biosynthesis, plants and bacteria, GTP => riboflavin/FMN/FAD (M00125)
- Tetrahydrofolate biosynthesis, GTP => THF (M00126)
- Ethylene biosynthesis, methionine => ethylene (M00368)
- C10-C20 isoprenoid biosynthesis, bacteria (M00364)
- C10-C20 isoprenoid biosynthesis, plants (M00366)
- Histidine biosynthesis, PRPP => histidine (M00026)
- Ornithine biosynthesis, glutamate => ornithine (M00028)
- Pyrimidine degradation, uracil => beta-alanine, thymine => 3-aminoisobutanoate (M00046)
- De novo purine biosynthesis, PRPP + glutamine => IMP (M00048)
- Adenine ribonucleotide biosynthesis, IMP => ADP,ATP (M00049)
- Guanine ribonucleotide biosynthesis, IMP => GDP,GTP (M00050)
- Pyrimidine ribonucleotide biosynthesis, UMP => UDP/UTP,CDP/CTP (M00052)
- Inositol phosphate metabolism, Ins(1,3,4)P3 => phytate (M00132)
- Polyamine biosynthesis, arginine => ornithine => putrescine (M00134)
- Deoxyribonucleotide biosynthesis, ADP/GDP/CDP/UDP => dATP/dGTP/dCTP/dUTP (M00053)
- Methionine salvage pathway (M00034)
- Leucine degradation, leucine => acetoacetate + acetyl-CoA (M00036)
- Tyrosine biosynthesis, chorismate => arogenate => tyrosine (M00040)
- beta-Oxidation, acyl-CoA synthesis (M00086)
- Flavanone biosynthesis, phenylalanine => naringenin (M00137)
- Flavonoid biosynthesis, naringenin => pelargonidin (M00138)
- C1-unit interconversion, prokaryotes (M00140)
- N-glycan precursor biosynthesis (M00055)
- Monolignol biosynthesis, phenylalanine/tyrosine => monolignol (M00039)
- Tyrosine degradation, tyrosine => homogentisate (M00044)
- Castasterone biosynthesis, plants, campesterol => castasterone (M00371)
- NAD(P)H:quinone oxidoreductase, chloroplasts and cyanobacteria (M00145)
- Citrate cycle, first carbon oxidation, oxaloacetate => 2-oxoglutarate (M00010)
- Glyoxylate cycle (M00012)
- Glycolysis, core module involving three-carbon compounds (M00002)
- Gluconeogenesis, oxaloacetate => fructose-6P (M00003)
- Pentose phosphate pathway (Pentose phosphate cycle) (M00004)
- PRPP biosynthesis, ribose-5P => PRPP (M00005)
- Pentose phosphate pathway, oxidative phase, glucose-6P => ribulose-5P (M00006)
- Glycolysis (Embden-Meyerhof pathway), glucose => pyruvate (M00001)
- Abscisic acid biosynthesis, plants, 9'-cis-neoxanthin/9-cis-violaxanthin => abscisic acid (M00372)
- Ascorbate biosynthesis, plants, fructose-6P => ascorbate (M00114)
- NAD biosynthesis, aspartate => quinolinate => NAD (M00115)
- Glutathione biosynthesis, glutamate => glutathione (M00118)
- Fatty acid elongation in endoplasmic reticulum (M00415)
- Pentose phosphate pathway, non-oxidative phase, fructose-6P => ribose-5P (M00007)
- Proline biosynthesis, glutamate => proline (M00015)
- Methionine biosynthesis, aspartate => homoserine => methionine (M00017)
- Threonine biosynthesis, aspartate => homoserine => threonine (M00018)
- Coenzyme A biosynthesis, pantothenate => CoA (M00120)
- Heme biosynthesis, plants and bacteria, glutamate => heme (M00121)
- Biotin biosynthesis, pimeloyl-ACP/CoA => biotin (M00123)
- C5 isoprenoid biosynthesis, non-mevalonate pathway (M00096)
- Lycopene biosynthesis, geranylgeranyl-PP => lycopene (M00097)
- Acylglycerol degradation (M00098)
- Sphingosine biosynthesis (M00099)
- Sphingosine degradation (M00100)
- C4-dicarboxylic acid cycle, phosphoenolpyruvate carboxykinase type (M00170)
- C4-dicarboxylic acid cycle, NAD - malic enzyme type (M00171)
- C4-dicarboxylic acid cycle, NADP - malic enzyme type (M00172)
- UDP-Glc biosynthesis, Glc => UDP-Glc (M00549)
- Betaine biosynthesis, choline => betaine (M00555)
- Glycine cleavage system (M00621)
- Assimilatory nitrate reduction, nitrate => ammonia (M00531)
- Photorespiration (M00532)
- N-glycosylation by oligosaccharyltransferase (M00072)
- N-glycan precursor trimming (M00073)
- Isoleucine biosynthesis, threonine => 2-oxobutanoate => isoleucine (M00570)
- F-type ATPase, prokaryotes and chloroplasts (M00157)
- Leucine biosynthesis, 2-oxoisovalerate => 2-oxoisocaproate (M00432)
- Pectin degradation (M00081)
- Fatty acid biosynthesis, initiation (M00082)
- Fatty acid biosynthesis, elongation (M00083)
- Photosystem II (M00161)
- CAM (Crassulacean acid metabolism), dark (M00168)
- Pyruvate oxidation, pyruvate => acetyl-CoA (M00307)
- beta-Oxidation (M00087)
- Triacylglycerol biosynthesis (M00089)
- Phosphatidylethanolamine (PE) biosynthesis, ethanolamine => PE (M00092)
- Ceramide biosynthesis (M00094)
- Photosystem I (M00163)
- Reductive pentose phosphate cycle (Calvin cycle) (M00165)
- CAM (Crassulacean acid metabolism), light (M00169)
- Arginine biosynthesis, ornithine => arginine (M00844)
- Glycogen biosynthesis, glucose-1P => glycogen/starch (M00854)
- Lipoic acid biosynthesis, plants and bacteria, octanoyl-ACP => dihydrolipoyl-E2/H (M00881)
- Lipoic acid biosynthesis, eukaryotes, octanoyl-ACP => dihydrolipoyl-H (M00882)
- Molybdenum cofactor biosynthesis, GTP => molybdenum cofactor (M00880)
- UDP-GlcNAc biosynthesis, eukaryotes, Fru-6P => UDP-GlcNAc (M00892)
- Phenylalanine biosynthesis, chorismate => arogenate => phenylalanine (M00910)
- Pyrimidine deoxyribonucleotide biosynthesis, UDP => dTTP (M00938)
- Gibberellin A12 biosynthesis, plants, GAPP => GA12 (M00927)
- Proline degradation, proline => glutamate (M00970)
- Proline metabolism (M00972)
- Phylloquinone biosynthesis, chorismate (+ phytyl-PP) => phylloquinol (M00932)
- Plastoquinone biosynthesis, homogentisate + solanesyl-PP => plastoquinol (M00933)
- Pyridoxal phosphate biosynthesis, R5P + glyceraldehyde-3P + glutamine => pyridoxal-P (M00916)
- Thiamine biosynthesis, plants, AIR (+ NAD+) => TMP/thiamine/TPP (M00897)
- Thiamine salvage pathway, HMP/HET => TMP (M00899)
- Gibberellin A4/A1 biosynthesis, plants, GA12/GA53 => GA4/GA1 (M00928)
- UDP-L-Ara biosynthesis, L-Ala => UDP-L-Ala (M00998)
- GDP-L-Fuc biosynthesis, GDP-Man => GDP-L-Fuc (M01016)
- UDP-Xyl/L-Ara biosynthesis, UDP-Glc => UDP-Xyl => UDP-L-Ala (M00997)
- Lutein biosynthesis, plants, lycopene => lutein (M01040)
- UDP-GlcA/GalA biosynthesis, UDP-Glc => UDP-GlcA => UDP-GalA (M00999)
- Sulfoquinovosyldiacylglycerol (SQDG) biosynthesis, glucose-1P => SQDG (M01048)
- UDP-L-Rha biosynthesis, UDP-Glc => UDP-L-Rha (M01021)
- UDP-GlcA biosynthesis, myo-inositol => GlcA => UDP-GlcA (M00994)
- Xanthophyll cycle (M01046)
- UDP-GlcNAc biosynthesis, GlcNAc => UDP-GlcNAc (M01003)
- GDP-Man biosynthesis, Man => GDP-Man (M01015)
- Assimilatory sulfate reduction, plants, sulfate => H2S (M00987)
- Zeaxanthin biosynthesis, lycopene => beta-carotene => zeaxanthin (M01045)
- GDP-L-Fuc biosynthesis, L-Fuc => GDP-L-Fuc (M01001)
- GDP-Man biosynthesis, Fru-6P => GDP-Man (M01000)

## Related pathways
- Glycolysis / Gluconeogenesis; Citrate cycle (TCA cycle); Pentose phosphate pathway; Pentose and glucuronate interconversions; Fructose and mannose metabolism; Galactose metabolism; Ascorbate and aldarate metabolism; Fatty acid biosynthesis; Fatty acid elongation; Fatty acid degradation; Cutin, suberine and wax biosynthesis; Steroid biosynthesis; Ubiquinone and other terpenoid-quinone biosynthesis; Oxidative phosphorylation; Photosynthesis; Photosynthesis - antenna proteins; Arginine biosynthesis; Purine metabolism; Caffeine metabolism; Pyrimidine metabolism; Alanine, aspartate and glutamate metabolism; Glycine, serine and threonine metabolism; Monobactam biosynthesis; Cysteine and methionine metabolism; Valine, leucine and isoleucine degradation; Valine, leucine and isoleucine biosynthesis; Lysine biosynthesis; Lysine degradation; Arginine and proline metabolism; Histidine metabolism; Tyrosine metabolism; Phenylalanine metabolism; Tryptophan metabolism; Phenylalanine, tyrosine and tryptophan biosynthesis; beta-Alanine metabolism; Taurine and hypotaurine metabolism; Phosphonate and phosphinate metabolism; Selenocompound metabolism; Cyanoamino acid metabolism; D-Amino acid metabolism; Glutathione metabolism; Starch and sucrose metabolism; N-Glycan biosynthesis; Other glycan degradation; Various types of N-glycan biosynthesis; Other types of O-glycan biosynthesis; Amino sugar and nucleotide sugar metabolism; Glycosaminoglycan degradation; Exopolysaccharide biosynthesis; Glycerolipid metabolism; Inositol phosphate metabolism; Glycosylphosphatidylinositol (GPI)-anchor biosynthesis; Glycerophospholipid metabolism; Ether lipid metabolism; Arachidonic acid metabolism; Linoleic acid metabolism; alpha-Linolenic acid metabolism; Sphingolipid metabolism; Glycosphingolipid biosynthesis - lacto and neolacto series; Glycosphingolipid biosynthesis - globo and isoglobo series; Glycosphingolipid biosynthesis - ganglio series; Pyruvate metabolism; Glyoxylate and dicarboxylate metabolism; Propanoate metabolism; Butanoate metabolism; C5-Branched dibasic acid metabolism; One carbon pool by folate; Carbon fixation by Calvin cycle; Thiamine metabolism; Riboflavin metabolism; Vitamin B6 metabolism; Nicotinate and nicotinamide metabolism; Pantothenate and CoA biosynthesis; Biotin metabolism; Lipoic acid metabolism; Folate biosynthesis; Porphyrin metabolism; Terpenoid backbone biosynthesis; Monoterpenoid biosynthesis; Diterpenoid biosynthesis; Brassinosteroid biosynthesis; Carotenoid biosynthesis; Zeatin biosynthesis; Sesquiterpenoid and triterpenoid biosynthesis; Nitrogen metabolism; Sulfur metabolism; Phenylpropanoid biosynthesis; Flavonoid biosynthesis; Anthocyanin biosynthesis; Isoflavonoid biosynthesis; Flavone and flavonol biosynthesis; Isoquinoline alkaloid biosynthesis; Tropane, piperidine and pyridine alkaloid biosynthesis; Betalain biosynthesis; Glucosinolate biosynthesis; Biosynthesis of various plant secondary metabolites; Biosynthesis of unsaturated fatty acids
